Pyruvate metabolism - Salmonella enterica subsp. enterica serovar Paratyphi C
KEGG pathway sei00620
Organism: Salmonella enterica subsp. enterica serovar Paratyphi C (Prokaryotes > Bacteria > Enterobacteria > Salmonella)
Genes are placed on KEGG's reference pathway by orthology. The organism may not use every step.
Class: Metabolism > Carbohydrate metabolism

[Pyruvate oxidation, pyruvate => acetyl-CoA (module M00307, complete in this genome)]
Step 1: Pyruvate + Thiamin diphosphate => 2-(alpha-Hydroxyethyl)thiamine diphosphate. Pyruvate + Thiamin diphosphate <=> 2-(alpha-Hydroxyethyl)thiamine diphosphate + CO2 (R00014, EC 1.2.4.1). Catalysed by pyruvate dehydrogenase E1 component: aceE (SPC_0163).
Step 2: 2-(alpha-Hydroxyethyl)thiamine diphosphate + Enzyme N6-(lipoyl)lysine <=> [Dihydrolipoyllysine-residue acetyltransferase] S-acetyldihydrolipoyllysine + Thiamin diphosphate (R03270, EC 1.2.4.1). Catalysed by pyruvate dehydrogenase E1 component: aceE.
Step 3: [Dihydrolipoyllysine-residue acetyltransferase] S-acetyldihydrolipoyllysine <=> Acetyl-CoA + Enzyme N6-(dihydrolipoyl)lysine. Acetyl-CoA + Enzyme N6-(dihydrolipoyl)lysine <=> CoA + [Dihydrolipoyllysine-residue acetyltransferase] S-acetyldihydrolipoyllysine (R02569, EC 2.3.1.12). Catalysed by pyruvate dehydrogenase E2 component (dihydrolipoyllysine-residue acetyltransferase): aceF (SPC_0164).
* Alternative to steps 1-3: Pyruvate => Acetyl-CoA. Pyruvate + CoA + NAD+ <=> Acetyl-CoA + CO2 + NADH + H+ (R00209, EC 1.2.1.104). Catalysed by pyruvate dehydrogenase E1 component: aceE; pyruvate dehydrogenase E2 component (dihydrolipoyllysine-residue acetyltransferase): aceF. Alternatively: 2 Reduced ferredoxin + Acetyl-CoA + CO2 + 2 H+ <=> 2 Oxidized ferredoxin + Pyruvate + CoA (R01196, EC 1.2.7.1). Catalysed by pyruvate-ferredoxin/flavodoxin oxidoreductase: nifJ (SPC_2084). Alternatively: Pyruvate + CoA + Oxidized flavodoxin <=> Acetyl-CoA + CO2 + Reduced flavodoxin (R10866, EC 1.2.8.1). Catalysed by pyruvate-ferredoxin/flavodoxin oxidoreductase: nifJ.
Step 4: Enzyme N6-(dihydrolipoyl)lysine <=> Enzyme N6-(lipoyl)lysine. Reaction R07618. No gene is listed for this step.

[Phosphate acetyltransferase-acetate kinase pathway, acetyl-CoA => acetate (module M00579, complete in this genome)]
Step 1: Acetyl-CoA <=> Acetyl phosphate. Acetyl-CoA + Orthophosphate <=> CoA + Acetyl phosphate (R00230, EC 2.3.1.8). Catalysed by phosphotransacetylase: eutD (SPC_1194); phosphate acetyltransferase: pta (SPC_1369).
Step 2: Acetyl phosphate <=> Acetate. ATP + Acetate <=> ADP + Acetyl phosphate (R00315, EC 2.7.2.1). Catalysed by acetate kinase: ackA (SPC_1370).

[CAM (Crassulacean acid metabolism), dark (module M00168, complete in this genome)]
Step 1: Phosphoenolpyruvate + CO2 => Oxaloacetate. Orthophosphate + Oxaloacetate <=> H2O + Phosphoenolpyruvate + CO2 (R00345, EC 4.1.1.31). Catalysed by phosphoenolpyruvate carboxylase: ppc (SPC_4228).
Step 2: Oxaloacetate <=> (S)-Malate. (S)-Malate + NAD+ <=> Oxaloacetate + NADH + H+ (R00342, EC 1.1.1.37). Catalysed by malate dehydrogenase: mdh (SPC_3429).

[Further reactions]
* (S)-Malate <=> Pyruvate + CO2. (S)-Malate + NADP+ <=> Pyruvate + CO2 + NADPH + H+ (R00216, EC 1.1.1.40). Catalysed by malate dehydrogenase (oxaloacetate-decarboxylating)(NADP+): maeB (SPC_1189).
* Pyruvate <=> Phosphoenolpyruvate. ATP + Pyruvate + H2O <=> AMP + Phosphoenolpyruvate + Orthophosphate (R00199, EC 2.7.9.2). Catalysed by pyruvate, water dikinase: ppsA (SPC_2381).
* Phosphoenolpyruvate => Pyruvate. ATP + Pyruvate <=> ADP + Phosphoenolpyruvate (R00200, EC 2.7.1.40). Catalysed by pyruvate kinase: pykA (SPC_1828), pykF (SPC_2351).
* Acetyl phosphate => Acetate. Acetyl phosphate + H2O <=> Acetate + Orthophosphate (R00317, EC 3.6.1.7). Catalysed by acylphosphatase: yccX (SPC_2666).
* Acetyl-CoA + Formate <=> Pyruvate. Acetyl-CoA + Formate <=> CoA + Pyruvate (R00212, EC 2.3.1.54). Catalysed by formate C-acetyltransferase: pflB (SPC_0972), tdcE (SPC_3317).
* Acetate <=> Acetyl adenylate. ATP + Acetate <=> Diphosphate + Acetyl adenylate (R00316, EC 6.2.1.1). Catalysed by acetyl-CoA synthetase: acs (SPC_4339).
* Acetyl adenylate <=> Acetyl-CoA. Acetyl adenylate + CoA <=> AMP + Acetyl-CoA (R00236, EC 6.2.1.1). Catalysed by acetyl-CoA synthetase: acs.
* Acetyl-CoA => Acetoacetyl-CoA. 2 Acetyl-CoA <=> CoA + Acetoacetyl-CoA (R00238, EC 2.3.1.9). Catalysed by acetyl-CoA C-acetyltransferase: yqeF (SPC_3078).
* Acetyl-CoA => (S)-Malate. (S)-Malate + CoA <=> Acetyl-CoA + H2O + Glyoxylate (R00472, EC 2.3.3.9). Catalysed by malate synthase: aceB (SPC_4243).
* (S)-Malate <=> Pyruvate. (S)-Malate + NAD+ <=> Pyruvate + CO2 + NADH + H+ (R00214, EC 1.1.1.38). Catalysed by malate dehydrogenase (oxaloacetate-decarboxylating): sfcA (SPC_2172).
* Pyruvate => Acetate. Pyruvate + Ubiquinone + H2O <=> Acetate + Ubiquinol + CO2 (R03145, EC 1.2.5.1). Catalysed by pyruvate dehydrogenase (quinone): poxB (SPC_0937).
* Acetyl-CoA => Malonyl-CoA. ATP + Acetyl-CoA + HCO3- <=> ADP + Orthophosphate + Malonyl-CoA (R00742, EC 6.4.1.2). Catalysed by acetyl-CoA carboxylase, biotin carboxylase subunit: accC (SPC_3451); acetyl-CoA carboxylase carboxyl transferase subunit alpha: accA (SPC_0248); acetyl-CoA carboxylase carboxyl transferase subunit beta: accD (SPC_1339); acetyl-CoA carboxylase biotin carboxyl carrier protein: accB (SPC_3450).
* Acetyl-CoA => alpha-Isopropylmalate. alpha-Isopropylmalate + CoA <=> Acetyl-CoA + 3-Methyl-2-oxobutanoic acid + H2O (R01213, EC 2.3.3.13). Catalysed by 2-isopropylmalate synthase: leuA (SPC_0122).
* Pyruvate <=> (R)-Lactate. (R)-Lactate + Quinone <=> Pyruvate + Hydroquinone (R11591, EC 1.1.5.12). Catalysed by D-lactate dehydrogenase (quinone): dld (SPC_1536).
* (R)-Lactate <=> Pyruvate. (R)-Lactate + NAD+ <=> Pyruvate + NADH + H+ (R00704, EC 1.1.1.28). Catalysed by D-lactate dehydrogenase (quinone): dld; D-lactate dehydrogenase: ldhA (SPC_2088).
* Oxaloacetate <=> Phosphoenolpyruvate. ATP + Oxaloacetate <=> ADP + Phosphoenolpyruvate + CO2 (R00341, EC 4.1.1.49). Catalysed by phosphoenolpyruvate carboxykinase (ATP): pckA (SPC_3569).
* Phosphoenolpyruvate => Pyruvate. Nucleoside triphosphate + Pyruvate <=> NDP + Phosphoenolpyruvate (R02320, EC 2.7.1.40). Catalysed by pyruvate kinase: pykA, pykF.
* Oxaloacetate => Pyruvate. Oxaloacetate + 2 Sodium cation <=> Pyruvate + CO2 + 2 Sodium cation (R12212, EC 7.2.4.2). Catalysed by oxaloacetate decarboxylase (Na+ extruding) subunit alpha: oadA (SPC_0059), oadA (SPC_0763), oadA (SPC_3422); oxaloacetate decarboxylase (Na+ extruding) subunit gamma: oadG (SPC_0060), oadG (SPC_0762), oadG (SPC_3423); carboxybiotin decarboxylase: oadB (SPC_0058), oadB (SPC_0764), oadB (SPC_3421).
* (S)-Malate <=> Fumarate. (S)-Malate <=> Fumarate + H2O (R01082, EC 4.2.1.2). Catalysed by fumarate hydratase D: ydhZ (SPC_2341); fumarate hydratase, class I: fumA (SPC_2263), fumB (SPC_4363); fumarate hydratase subunit alpha: SPC_0758; fumarate hydratase subunit beta: SPC_0757; fumarate hydratase, class II: fumC (SPC_2262).
* Fumarate => Succinate. Quinone + Succinate <=> Hydroquinone + Fumarate (R02164, EC 1.3.5.1). Catalysed by succinate dehydrogenase flavoprotein subunit: frdA (SPC_4493); succinate dehydrogenase iron-sulfur subunit: frdB (SPC_4492); succinate dehydrogenase subunit C: frdC (SPC_4491); succinate dehydrogenase subunit D: frdD (SPC_4490).
* (S)-Lactate => Pyruvate. (S)-Lactate + 2 Ferricytochrome c <=> Pyruvate + 2 Ferrocytochrome c + 2 H+ (R00196, EC 1.1.2.3). Catalysed by L-lactate dehydrogenase (cytochrome): lctD (SPC_3776).
* Ethanol <=> Acetaldehyde. Ethanol + NADP+ <=> Acetaldehyde + NADPH + H+ (R00746, EC 1.1.1.2). Catalysed by alcohol/geraniol dehydrogenase (NADP+): yjgB (SPC_4618).
* Acetaldehyde <=> Acetyl-CoA. Acetaldehyde + CoA + NAD+ <=> Acetyl-CoA + NADH + H+ (R00228, EC 1.2.1.10). Catalysed by aldehyde dehydrogenase: eutE (SPC_1196); acetaldehyde dehydrogenase / alcohol dehydrogenase: adh (SPC_1980).
* Acetaldehyde <=> Acetate. Acetaldehyde + NADP+ + H2O <=> Acetate + NADPH + H+ (R00711, EC 1.2.1.-). Catalysed by aldehyde dehydrogenase: aldB (SPC_3760).
* Ethanol <=> Acetaldehyde. Ethanol + NAD+ <=> Acetaldehyde + NADH + H+ (R00754, EC 1.1.1.1). Catalysed by S-(hydroxymethyl)glutathione dehydrogenase / alcohol dehydrogenase: SPC_2108; alcohol dehydrogenase: eutG (SPC_1198); acetaldehyde dehydrogenase / alcohol dehydrogenase: adh; alcohol dehydrogenase, propanol-preferring: adhP (SPC_2171); alcohol dehydrogenase: SPC_4148.
* (R)-S-Lactoylglutathione => (R)-Lactate. (R)-S-Lactoylglutathione + H2O <=> Glutathione + (R)-Lactate (R01736, EC 3.1.2.6). Catalysed by hydroxyacylglutathione hydrolase: gloB (SPC_0271), ycbL (SPC_0998).
* (R)-Lactaldehyde <=> Methylglyoxal. (R)-Lactaldehyde + NAD+ <=> Methylglyoxal + NADH + H+ (R02527, EC 1.1.1.79). Catalysed by glyoxylate/hydroxypyruvate reductase: ycdW (SPC_2615).
* (R)-S-Lactoylglutathione <=> Methylglyoxal. (R)-S-Lactoylglutathione <=> Glutathione + Methylglyoxal (R02530, EC 4.4.1.5). Catalysed by lactoylglutathione lyase: gloA (SPC_2296).

[Other genes on the map]
* yiaE (SPC_3725): 2-hydroxyacid dehydrogenase [K00090; EC 1.1.1.79, 1.1.1.81, 1.1.1.215]
* ycgM (SPC_1918): putative hydrolase [K29029; EC 5.3.2.2]

[Compounds on the reference map, across all species]
Pyruvate; Acetyl-CoA; Acetate; Oxaloacetate; Succinate; Formate; Thiamin diphosphate; Phosphoenolpyruvate; Malonyl-CoA; Acetaldehyde; Fumarate; (S)-Malate; (S)-Lactate; Acetyl phosphate; (R)-Lactate; Acetoacetyl-CoA; (S)-Lactaldehyde; Ethanol; Methylglyoxal; (R)-Lactaldehyde; (R)-2-Hydroxybutane-1,2,4-tricarboxylate; (R)-2-Ethylmalate; alpha-Isopropylmalate; Acetylenedicarboxylate; (R)-S-Lactoylglutathione; 2-Hydroxyethylenedicarboxylate; 2-(alpha-Hydroxyethyl)thiamine diphosphate; Acetyl adenylate; 2-Propylmalate; Enzyme N6-(lipoyl)lysine; Enzyme N6-(dihydrolipoyl)lysine; [Dihydrolipoyllysine-residue acetyltransferase] S-acetyldihydrolipoyllysine

[Modules complete in this genome]
* Phosphate acetyltransferase-acetate kinase pathway, acetyl-CoA => acetate (M00579)
* CAM (Crassulacean acid metabolism), dark (M00168)
* Pyruvate oxidation, pyruvate => acetyl-CoA (M00307)

[Related pathways]
* Glycolysis / Gluconeogenesis; Citrate cycle (TCA cycle); Fatty acid biosynthesis; Alanine, aspartate and glutamate metabolism; Glycine, serine and threonine metabolism; Valine, leucine and isoleucine biosynthesis; Lysine biosynthesis; Glyoxylate and dicarboxylate metabolism; Propanoate metabolism; Butanoate metabolism; Nicotinate and nicotinamide metabolism
